modelSCE_Glucoseoxidase (edkerk/pcSecYeastSpecies): genome-scale metabolic model of Saccharomyces cerevisiae S288C
File modelSCE_Glucoseoxidase.mat in the GitHub repository edkerk/pcSecYeastSpecies.

The model has 37730 reactions, 25814 metabolites and 1156 genes. Metabolites by compartment: cytoplasm 13580, endoplasmic reticulum 6460, Golgi 1708, mitochondrion 1320, nucleus 963, endoplasmic reticulum membrane 419, cell envelope 289, extracellular 270, lipid particle 166, peroxisome 165, mitochondrial membrane 145, vacuolar membrane 116, Golgi membrane 111, vacuole 102.
The model file names no subsystems; reactions are grouped by the subsystem or pathway that their identifiers have in BiGG, VMH, KEGG or MetaCyc, so a group may be only a fragment of its pathway.

Subsystems (reactions, genes):
- Reactions with no subsystem: 21269, 874
- Transport: 9745, 290
- Exchange and demand reactions: 6716, 0

Biomass reaction biomass pseudoreaction: 30 H2O + 30 ATP + lipid + 0.31 protein + carbohydrate + RNA + DNA + cofactor + ion => 30 H+ + 30 phosphate + 30 ADP + biomass